# D-Allulose Degradation (SMP0401806)

Organism: Bacteroides thetaiotaomicron VPI-5482
Category: Metabolite Pathway / Metabolic
Propagated by homology from SMP0000845

## Summary
D-allose can be used as source of carbon for E.coli. D-allose is imported into E.coli by D-allose ABC transporter without phosphorylation. Allose-6-phosphate isomerase and allulose-6-phosphate 3-epimerase catalyze the remaining reactions resulting in D-allulose 6 phosphate and Beta-D-fructofuranose 6-phosphate respectively. Once Beta D fructofuranose 6-phosphate is synthesized, it can be used in the glycolysis and pyruvatedehydrogenase pathway.